TRUNC_050 (petemeng/metagenomics-best-practices): glycogen degradation I
Organism: an organism or community that the file does not name
5 reactions and 2 genes.

1. D-Ribose 1,5-phosphomutase (rxn00778_c0), EC 5.4.2.7
   Ribose 1-phosphate <-> ribose-5-phosphate  (cytosol)
   MetaNetX MNXR106810

2. 1,4-alpha-D-Glucan:orthophosphate alpha-D-glucosyltransferase (rxn06096_c0), EC 2.4.1.1
   Phosphate + Starch -> Glucose-1-phosphate + Amylose  (cytosol)
   Genes: TRUNC_050__k141_20443_112 or TRUNC_050__k141_21924_13

3. glycogen phosphorylase (rxn10363_c0), EC 2.4.1.1
   Phosphate + branching glycogen <-> Glucose-1-phosphate + glycogen(n-1)branch  (cytosol)
   Genes: TRUNC_050__k141_20443_112 or TRUNC_050__k141_21924_13

4. D-Ribose 1,5-phosphomutase (rxn15115_c0), EC 5.4.2.7
   Ribose 1-phosphate <-> alpha-D-Ribose 5-phosphate  (cytosol)

5. R06185 (rxn15594_c0), EC 2.4.1.1
   Phosphate + Dextrin -> Glucose-1-phosphate + Amylose  (cytosol)
   Genes: TRUNC_050__k141_20443_112 or TRUNC_050__k141_21924_13